Organism: Acinetobacter haemolyticus NIPH 261
Category: Metabolite Pathway / Metabolic
Propagated by homology from SMP0000906

Summary
The synthesis of amino sugars and nucleotide sugars starts with the phosphorylation of N-Acetylmuramic acid (MurNac) through its transport from the periplasmic space to the cytoplasm. Once in the cytoplasm, MurNac and water undergo a reversible reaction through a N-acetylmuramic acid 6-phosphate etherase, producing a D-lactic acid and N-Acetyl-D-Glucosamine 6-phosphate. This latter compound can also be introduced into the cytoplasm through a phosphorylating PTS permase in the inner membrane that allows for the transport of N-Acetyl-D-glucosamine from the periplasmic space. N-Acetyl-D-Glucosamine 6-phosphate can also be obtained from chitin dependent reactions. Chitin is hydrated through a bifunctional chitinase to produce chitobiose. This in turn gets hydrated by a beta-hexosaminidase to produce N-acetyl-D-glucosamine. The latter undergoes an atp dependent phosphorylation leading to the production of N-Acetyl-D-Glucosamine 6-phosphate. N-Acetyl-D-Glucosamine 6-phosphate is then be deacetylated in order to produce Glucosamine 6-phosphate through a N-acetylglucosamine-6-phosphate deacetylase. This compound can either be isomerized or deaminated into Beta-D-fructofuranose 6-phosphate through a glucosamine-fructose-6-phosphate aminotransferase and a glucosamine-6-phosphate deaminase respectively. Glucosamine 6-phosphate undergoes a reversible reaction to glucosamine 1 phosphate through a phosphoglucosamine mutase. This compound is then acetylated through a bifunctional protein glmU to produce a N-Acetyl glucosamine 1-phosphate. N-Acetyl glucosamine 1-phosphate enters the nucleotide sugar synthesis by reacting with UTP and hydrogen ion through a bifunctional protein glmU releasing pyrophosphate and a Uridine diphosphate-N-acetylglucosamine.This compound can either be isomerized into a UDP-N-acetyl-D-mannosamine or undergo a reaction with phosphoenolpyruvic acid through UDP-N-acetylglucosamine 1-carboxyvinyltransferase releasing a phosphate and a UDP-N-Acetyl-alpha-D-glucosamine-enolpyruvate. UDP-N-acetyl-D-mannosamine undergoes a NAD dependent dehydrogenation through a UDP-N-acetyl-D-mannosamine dehydrogenase, releasing NADH, a hydrogen ion and a UDP-N-Acetyl-alpha-D-mannosaminuronate, This compound is then used in the production of enterobacterial common antigens. UDP-N-Acetyl-alpha-D-glucosamine-enolpyruvate is reduced through a NADPH dependent UDP-N-acetylenolpyruvoylglucosamine reductase, releasing a NADP and a UDP-N-acetyl-alpha-D-muramate. This compound is involved in the D-glutamine and D-glutamate metabolism.

Pathway: Amino Sugar and Nucleotide Sugar Metabolism II (SMP0439782)